One subsystem of AGORA2 Bacillus thuringiensis MC28, a genome-scale metabolic model of Bacillus thuringiensis MC28, version 2.01: 11 reactions and 30 genes.

- L-alanine + Water + Nicotinamide adenine dinucleotide → proton + Nicotinamide adenine dinucleotide - reduced + Ammonium + Pyruvate in the cytosol. L-alanine dehydrogenase (EC 1.4.1.1), encoded by 1195464.3.3967.peg or 1195464.3.5423.peg or 1195464.3.6200.peg or 1195464.3.6383.peg.
- L-alanine ⇌ D-alanine in the cytosol. Alanine Racemase (EC 5.1.1.1), encoded by 1195464.3.1311.peg or 1195464.3.5024.peg.
- 2 D-alanine + ATP → ADP + D-Alanyl-D-alanine + proton + hydrogenphosphate in the cytosol. D-alanine--D-alanine ligase (EC 6.3.2.4), no gene assigned.
- D-alanine + Flavin adenine dinucleotide oxidized + Water → Flavin adenine dinucleotide reduced + Ammonium + Pyruvate in the cytosol. D-Amino acid dehydrogenase (EC 1.4.99.1), encoded by MC28_RS09445.
- N(omega)-(L-Arginino)succinate ⇌ L-arginine + Fumarate in the cytosol. Argininosuccinate Lyase (EC 4.3.2.1), encoded by 1195464.3.2751_26.peg or 1195464.3.3974_26.peg or 1195464.3.5101_25.peg.
- L-aspartate + ATP + L-citrulline → AMP + N(omega)-(L-Arginino)succinate + proton + Diphosphate in the cytosol. Argininosuccinate Synthase (EC 6.3.4.5), encoded by 1195464.3.3975_23.peg.
- L-aspartate + ATP + L-glutamine + Water → AMP + L-asparagine + L-glutamate + proton + Diphosphate in the cytosol. Asparagine Synthase (Glutamine-Hydrolysing) (EC 6.3.5.4), encoded by 1195464.3.1449_11.peg or 1195464.3.2899_11.peg or 1195464.3.378_11.peg or 1195464.3.967_11.peg.
- L-asparagine + Water → L-aspartate + Ammonium in the cytosol. L-Asparagine Amidohydrolase / Cyanoamino Acid Metabolism / Nitrogen Metabolism Ec:3.5.1.1 Ec:3.5.1.38, encoded by 1195464.3.747_15.peg.
- L-aspartate + ATP + Ammonium → AMP + L-asparagine + proton + Diphosphate in the cytosol. asparagine synthetase (EC 6.3.1.1), encoded by 1195464.3.1019.peg.
- L-aspartate → Fumarate + Ammonium in the cytosol. L-aspartase (EC 4.3.1.1), encoded by MC28_RS26840 or MC28_RS04935.
- 2-Oxoglutarate + L-aspartate ⇌ L-glutamate + Oxaloacetate in the cytosol. Aspartate Transaminase (EC 2.6.1.1), encoded by 1195464.3.1212.peg or 1195464.3.1808.peg or 1195464.3.1835.peg or 1195464.3.1902.peg or 1195464.3.1969.peg or 1195464.3.2280.peg or 1195464.3.2979.peg or 1195464.3.4239.peg or 1195464.3.4244.peg or 1195464.3.6079.peg or 1195464.3.797.peg.

Subsystem: Alanine and aspartate metabolism